One subsystem of BiGGr 562_59215, a genome-scale metabolic model of Escherichia coli (genome 562.59215): 12 reactions and 20 genes.
The model file names no subsystems; reactions are grouped by the subsystem or pathway that their identifiers have in BiGG, VMH, KEGG or MetaCyc, so a group may be only a fragment of its pathway.

- ATP(4-) + GTP(4-) + water + sulfate => 5'-adenylyl sulfate(2-) + GDP(3-) + hydrogenphosphate + diphosphate(3-) in the cytosol. Sulfate adenyltransferase (EC 2.7.7.4), encoded by OOONHCIN_00446 and OOONHCIN_00447.
- 5'-adenylyl sulfate(2-) + ATP(4-) => ADP(3-) + hydron + 3'-phosphonato-5'-adenylyl sulfate(4-) in the cytosol. adenylyl-sulfate kinase (EC 2.7.1.25), encoded by OOONHCIN_00448.
- 5 hydron + 3 NADPH(4-) + sulfite => 3 water + hydrogen sulfide + 3 NADP(3-) in the cytosol. sulfite reductase (NADPH2) (EC 1.8.1.2), encoded by OOONHCIN_00428 and OOONHCIN_00429.
- O-acetyl-L-serine + hydrogen sulfide => acetate + L-cysteine zwitterion + hydron in the cytosol. cysteine synthase (EC 2.5.1.47, 2.5.1.65), encoded by OOONHCIN_00815 or OOONHCIN_00826.
- L-cysteine zwitterion + water => hydrogen sulfide + ammonium + pyruvate in the cytosol. Cysteine Desulfhydrase (EC 4.4.1.1, 4.4.1.28, 4.4.1.8), encoded by OOONHCIN_00195 or OOONHCIN_04386.
- 2-oxoglutarate(2-) + L-cysteine zwitterion => L-glutamate(1-) + 3-mercaptopyruvate in the cytosol. cysteine transaminase irreversible (EC 2.6.1.1, 2.6.1.3), encoded by OOONHCIN_02591.
- hydrogen cyanide + 3-mercaptopyruvate => hydron + pyruvate + thiocyanate in the cytosol. 3-mercaptopyruvate sulfurtransferase (EC 2.8.1.2), encoded by OOONHCIN_00660.
- 3-sulfinato-L-alaninate(2-) + 2 hydron => L-alanine + sulfur dioxide in the cytosol. L-cysteine sulfinic acid desulfurase (EC 4.1.1.12, 4.4.1.1), encoded by OOONHCIN_00370 or OOONHCIN_01835.
- acetyl-CoA(4-) + L-serine <=> O-acetyl-L-serine + coenzyme A(4-) in the cytosol. serine O-acetyltransferase (EC 2.3.1.30), encoded by OOONHCIN_04355.
- water + adenosine 3',5'-bismonophosphate(4-) => adenosine 5'-monophosphate(2-) + hydrogenphosphate in the cytosol. 3',5'-bisphosphate nucleotidase (EC 3.1.3.7, 3.1.3.97), encoded by OOONHCIN_03817.
- L-cysteinylglycine zwitterion + water => L-cysteine zwitterion + glycine in the cytosol. alanyl aminopeptidase (cys-gly) (EC 3.4.11.1, 3.4.11.2, 3.4.11.23), encoded by OOONHCIN_02587 or OOONHCIN_03772 or OOONHCIN_00658 or OOONHCIN_03288.
- D-cysteine zwitterion + water => hydrogen sulfide + ammonium + pyruvate in the cytosol. D-cysteine desulfhydrase (EC 4.4.1.15), encoded by OOONHCIN_01400.

Subsystem: Cysteine Metabolism